A KEGG organism pathway
Organism: Streptomyces koyangensis (Prokaryotes > Bacteria > Actinomycetota > Streptomyces) (part 5 of 9)
Derived from the reference map by orthology, which does not show that the pathway is active here.

[Reaction sequence 69]
(6) 1-alpha-D-[(1->4)-alpha-D-Glucosyl](n-1)-alpha-D-glucopyranoside <=> alpha,alpha-Trehalose. 1-alpha-D-[(1->4)-alpha-D-Glucosyl](n-1)-alpha-D-glucopyranoside + H2O <=> alpha,alpha-Trehalose + Maltodextrin (R11256, EC 3.2.1.141). Catalysed by maltooligosyltrehalose trehalohydrolase: treZ (D0C37_05040).

[Reaction sequence 70 (genes listed for only part of it)]
(1) Acetyl-CoA <=> Malonyl-CoA. ATP + Acetyl-CoA + HCO3- <=> ADP + Orthophosphate + Malonyl-CoA (R00742, EC 6.4.1.2). Catalysed by acetyl-CoA/propionyl-CoA/long-chain acyl-CoA carboxylase, biotin carboxylase, biotin carboxyl carrier protein: D0C37_21705.
(2) Malonyl-CoA <=> Malonyl-[acyl-carrier protein]. Malonyl-CoA + Acyl-carrier protein <=> CoA + Malonyl-[acyl-carrier protein] (R01626, EC 2.3.1.39). Catalysed by [acyl-carrier-protein] S-malonyltransferase: D0C37_24355.
(3) From the substrate of step 1: Acetyl-CoA <=> Acetyl-[acyl-carrier protein]. Reaction R01624. No gene is listed for this step.
(4) Acetyl-[acyl-carrier protein] + Malonyl-[acyl-carrier protein] <=> Acetoacetyl-[acp]. Acetyl-[acyl-carrier protein] + Malonyl-[acyl-carrier protein] <=> Acetoacetyl-[acp] + CO2 + Acyl-carrier protein (R04355, EC 2.3.1.179). Catalysed by 3-oxoacyl-[acyl-carrier-protein] synthase II: D0C37_00105, D0C37_24340.
* Alternative to steps 3-4: Acetyl-CoA + Malonyl-[acyl-carrier protein] <=> Acetoacetyl-[acp]. Acetyl-CoA + Malonyl-[acyl-carrier protein] <=> Acetoacetyl-[acp] + CoA + CO2 (R10707, EC 2.3.1.180). Catalysed by 3-oxoacyl-[acyl-carrier-protein] synthase III: D0C37_03515, D0C37_24350.

[Reaction sequence 71 (genes listed for only part of it)]
(1) D-Gluconic acid <=> 2-Dehydro-3-deoxy-D-gluconate. Reaction R01538. No gene is listed for this step.
(2) 2-Dehydro-3-deoxy-D-gluconate <=> 2-Dehydro-3-deoxy-6-phospho-D-gluconate. ATP + 2-Dehydro-3-deoxy-D-gluconate <=> ADP + 2-Dehydro-3-deoxy-6-phospho-D-gluconate (R01541, EC 2.7.1.45). Catalysed by 2-dehydro-3-deoxygluconokinase: D0C37_21980.
(3) 2-Dehydro-3-deoxy-6-phospho-D-gluconate <=> D-Glyceraldehyde 3-phosphate + Pyruvate (R05605, EC 4.1.2.14). Catalysed by 2-dehydro-3-deoxyphosphogluconate aldolase / (4S)-4-hydroxy-2-oxoglutarate aldolase: eda (D0C37_24725).
(4) D-Glyceraldehyde 3-phosphate <=> 3-Phospho-D-glyceroyl phosphate. Reaction R01061 (D0C37_06185, gap), as in step 6 of reaction sequence 6.
(5) 3-Phospho-D-glyceroyl phosphate <=> 3-Phospho-D-glycerate. Reaction R01512 (D0C37_26615), as in step 7 of reaction sequence 6.

[Reaction sequence 72 (genes listed for only part of it)]
(1) GTP <=> (8S)-3',8-Cyclo-7,8-dihydroguanosine 5'-triphosphate. GTP + S-Adenosyl-L-methionine + Reduced acceptor <=> (8S)-3',8-Cyclo-7,8-dihydroguanosine 5'-triphosphate + 5'-Deoxyadenosine + L-Methionine + Acceptor (R09394, EC 4.1.99.22). Catalysed by GTP 3',8-cyclase: moaA (D0C37_27010).
(2) (8S)-3',8-Cyclo-7,8-dihydroguanosine 5'-triphosphate <=> Precursor Z. (8S)-3',8-Cyclo-7,8-dihydroguanosine 5'-triphosphate + H2O <=> Precursor Z + Diphosphate (R11372, EC 4.6.1.17). Catalysed by cyclic pyranopterin monophosphate synthase: moaC (D0C37_12470).
(3) Precursor Z <=> Molybdopterin. Precursor Z + 2 Thiocarboxy-[sulfur-carrier protein] <=> Molybdopterin + 2 Sulfur-carrier protein (R09395, EC 2.8.1.12). Catalysed by molybdopterin synthase catalytic subunit: D0C37_09745.
(4) Molybdopterin <=> Adenylated molybdopterin. Reaction R09726. No gene is listed for this step.
(5) Adenylated molybdopterin <=> Molybdoenzyme molybdenum cofactor. Adenylated molybdopterin + Molybdate <=> Molybdoenzyme molybdenum cofactor + AMP + H2O (R09735, EC 2.10.1.1). Catalysed by molybdopterin molybdotransferase: D0C37_12475, D0C37_16185.

[Reaction sequence 73 (genes listed for only part of it)]
(1) L-Glutamate + L-Cysteine <=> gamma-L-Glutamyl-L-cysteine. ATP + L-Glutamate + L-Cysteine <=> ADP + Orthophosphate + gamma-L-Glutamyl-L-cysteine (R00894, EC 6.3.2.2). Catalysed by glutamate---cysteine ligase: egtA (D0C37_30440).
(2) New starting compound: L-Histidine <=> Hercynine. L-Histidine + 3 S-Adenosyl-L-methionine + H+ <=> Hercynine + 3 S-Adenosyl-L-homocysteine (R01169, EC 2.1.1.44). Catalysed by L-histidine Nalpha-methyltransferase: egtD (D0C37_30425).
(3) gamma-L-Glutamyl-L-cysteine + Hercynine <=> gamma-L-Glutamyl-S-(hercyn-2-yl)-L-cysteine S-oxide. Hercynine + gamma-L-Glutamyl-L-cysteine + Oxygen <=> gamma-L-Glutamyl-S-(hercyn-2-yl)-L-cysteine S-oxide + H2O (R11013, EC 1.14.99.50). Catalysed by gamma-glutamyl hercynylcysteine S-oxide synthase: D0C37_30435.
(4) gamma-L-Glutamyl-S-(hercyn-2-yl)-L-cysteine S-oxide <=> S-(Hercyn-2-yl)-L-cysteine S-oxide. gamma-L-Glutamyl-S-(hercyn-2-yl)-L-cysteine S-oxide + H2O <=> S-(Hercyn-2-yl)-L-cysteine S-oxide + L-Glutamate (R11021, EC 3.5.1.118). Catalysed by gamma-glutamyl hercynylcysteine S-oxide hydrolase: egtC (D0C37_30430).
(5) S-(Hercyn-2-yl)-L-cysteine S-oxide <=> Ergothioneine. Reaction R11023. No gene is listed for this step.

[Reaction sequence 74]
(1) Chorismate <=> Prephenate (R01715, EC 5.4.99.5). Catalysed by chorismate mutase: D0C37_26185; chorismate mutase: D0C37_20750.
(2) Prephenate <=> Phenylpyruvate. Prephenate <=> Phenylpyruvate + H2O + CO2 (R01373, EC 4.2.1.51). Catalysed by prephenate dehydratase: D0C37_16780.
(3) Phenylpyruvate <=> L-Phenylalanine. L-Phenylalanine + 2-Oxoglutarate <=> Phenylpyruvate + L-Glutamate (R00694, EC 2.6.1.1, 2.6.1.9). Catalysed by aspartate aminotransferase: D0C37_20135; histidinol-phosphate aminotransferase: hisC, D0C37_26015, D0C37_26845.

[Reaction sequence 75 (genes listed for only part of it)]
(1) Tetrahydrofolate <=> 5,10-Methylenetetrahydrofolate. 5,10-Methylenetetrahydrofolate + Glycine + H2O <=> Tetrahydrofolate + L-Serine (R00945, EC 2.1.2.1). Catalysed by glycine hydroxymethyltransferase: D0C37_08340, D0C37_12710.
(2) 5,10-Methylenetetrahydrofolate <=> 5,10-Methenyltetrahydrofolate. 5,10-Methylenetetrahydrofolate + NADP+ <=> 5,10-Methenyltetrahydrofolate + NADPH (R01220, EC 1.5.1.5). Catalysed by methylenetetrahydrofolate dehydrogenase (NADP+) / methenyltetrahydrofolate cyclohydrolase: D0C37_21035, D0C37_28340.
(3) 5,10-Methenyltetrahydrofolate <=> 10-Formyltetrahydrofolate. 5,10-Methenyltetrahydrofolate + H2O <=> 10-Formyltetrahydrofolate + H+ (R01655, EC 3.5.4.9). Catalysed by methylenetetrahydrofolate dehydrogenase (NADP+) / methenyltetrahydrofolate cyclohydrolase: D0C37_21035, D0C37_28340.
(4) 10-Formyltetrahydrofolate <=> Tetrahydrofolate. Reaction R00943. No gene is listed for this step.

[Reaction sequence 76 (genes listed for only part of it)]
(1) L-Histidine <=> Urocanate. L-Histidine <=> Urocanate + Ammonia (R01168, EC 4.3.1.3). Catalysed by histidine ammonia-lyase: hutH (D0C37_21765).
(2) Urocanate <=> 4-Imidazolone-5-propanoate. 4-Imidazolone-5-propanoate <=> Urocanate + H2O (R02914, EC 4.2.1.49). Catalysed by urocanate hydratase: D0C37_18290.
(3) 4-Imidazolone-5-propanoate <=> N-Formimino-L-glutamate. 4-Imidazolone-5-propanoate + H2O <=> N-Formimino-L-glutamate (R02288, EC 3.5.2.7). Catalysed by imidazolonepropionase: D0C37_11600.
(4) N-Formimino-L-glutamate <=> N-Formyl-L-glutamate. Reaction R02286. No gene is listed for this step.
(5) N-Formyl-L-glutamate <=> L-Glutamate. Reaction R00525. No gene is listed for this step.

[Reaction sequence 77 (genes listed for only part of it)]
(1) Pyruvate <=> (R)-2-Methylmalate. Reaction R07399. No gene is listed for this step.
(2) (R)-2-Methylmalate <=> 2-Methylmaleate. (R)-2-Methylmalate <=> 2-Methylmaleate + H2O (R03896, EC 4.2.1.35). Catalysed by 3-isopropylmalate/(R)-2-methylmalate dehydratase large subunit: leuC; 3-isopropylmalate/(R)-2-methylmalate dehydratase small subunit: leuD.
(3) 2-Methylmaleate <=> D-erythro-3-Methylmalate. 2-Methylmaleate + H2O <=> D-erythro-3-Methylmalate (R03898, EC 4.2.1.35). Catalysed by 3-isopropylmalate/(R)-2-methylmalate dehydratase large subunit: leuC; 3-isopropylmalate/(R)-2-methylmalate dehydratase small subunit: leuD.
(4) D-erythro-3-Methylmalate <=> 2-Oxobutanoate. 2-Oxobutanoate + CO2 + NADH + H+ <=> D-erythro-3-Methylmalate + NAD+ (R00994, EC 1.1.1.85). Catalysed by 3-isopropylmalate dehydrogenase: D0C37_08085.

[Reaction sequence 78 (genes listed for only part of it)]
(1) 5-(2-Hydroxyethyl)-4-methylthiazole <=> 4-Methyl-5-(2-phosphooxyethyl)thiazole. Reaction R04448. No gene is listed for this step.
(2) New starting compound: 4-Amino-5-hydroxymethyl-2-methylpyrimidine <=> 4-Amino-2-methyl-5-(phosphooxymethyl)pyrimidine. ATP + 4-Amino-5-hydroxymethyl-2-methylpyrimidine <=> ADP + 4-Amino-2-methyl-5-(phosphooxymethyl)pyrimidine (R03471, EC 2.7.1.49). Catalysed by hydroxymethylpyrimidine/phosphomethylpyrimidine kinase: thiD.
(3) 4-Amino-2-methyl-5-(phosphooxymethyl)pyrimidine <=> 4-Amino-5-hydroxymethyl-2-methylpyrimidine diphosphate. Reaction R04509 (thiD), as in step 7 of reaction sequence 61.
(4) 4-Amino-5-hydroxymethyl-2-methylpyrimidine diphosphate + 4-Methyl-5-(2-phosphooxyethyl)thiazole <=> Thiamin monophosphate. 4-Amino-5-hydroxymethyl-2-methylpyrimidine diphosphate + 4-Methyl-5-(2-phosphooxyethyl)thiazole <=> Diphosphate + Thiamin monophosphate (R03223, EC 2.5.1.3). Catalysed by thiamine-phosphate pyrophosphorylase: D0C37_25755.

[Reaction sequence 79 (genes listed for only part of it)]
(1) L-Arginine <=> Agmatine. L-Arginine <=> Agmatine + CO2 (R00566, EC 4.1.1.19). Catalysed by arginine decarboxylase: D0C37_29585.
(2) Agmatine <=> Putrescine. Reaction R01157. No gene is listed for this step.
(3) New starting compound: S-Adenosyl-L-methionine <=> S-Adenosylmethioninamine. Reaction R00178. No gene is listed for this step.
(4) S-Adenosylmethioninamine + Putrescine <=> Spermidine. S-Adenosylmethioninamine + Putrescine <=> 5'-Methylthioadenosine + Spermidine (R01920, EC 2.5.1.16). Catalysed by spermidine synthase: D0C37_15475.

[Reaction sequence 80]
(1) Starch <=> D-Glucose 1-phosphate. Starch + Orthophosphate <=> Amylose + D-Glucose 1-phosphate (R02111, EC 2.4.1.1). Catalysed by glycogen phosphorylase: D0C37_08520; 4-alpha-glucanotransferase: malQ (D0C37_23110).
(2) D-Glucose 1-phosphate <=> D-Glucose 6-phosphate (R08639, EC 5.4.2.2). Catalysed by phosphoglucomutase: D0C37_29975.

[Reaction sequence 81 (genes listed for only part of it)]
(1) Lycopene <=> gamma-Carotene (R05341, EC 5.5.1.19). Catalysed by lycopene beta-cyclase: D0C37_30670.
(2) gamma-Carotene <=> beta-Carotene (R03824, EC 5.5.1.19). Catalysed by lycopene beta-cyclase: D0C37_30670.
(3) beta-Carotene => beta-Cryptoxanthin. Reaction R07558. No gene is listed for this step.
(4) beta-Cryptoxanthin => Zeaxanthin. Reaction R07559. No gene is listed for this step.

[Further reactions]
* Acetoacetyl-[acp] <=> (3R)-3-Hydroxybutanoyl-[acyl-carrier protein]. (3R)-3-Hydroxybutanoyl-[acyl-carrier protein] + NADP+ <=> Acetoacetyl-[acp] + NADPH + H+ (R04533, EC 1.1.1.100). Catalysed by 3-oxoacyl-[acyl-carrier protein] reductase: D0C37_05985, D0C37_19560, D0C37_24035, D0C37_26960, fabG (D0C37_27050), D0C37_29520, D0C37_29735.
* Butyryl-[acp] + Malonyl-[acyl-carrier protein] <=> 3-Oxohexanoyl-[acp]. Butyryl-[acp] + Malonyl-[acyl-carrier protein] <=> 3-Oxohexanoyl-[acp] + CO2 + Acyl-carrier protein (R04952, EC 2.3.1.179). Catalysed by 3-oxoacyl-[acyl-carrier-protein] synthase II: D0C37_00105, D0C37_24340.
* 3-Oxohexanoyl-[acp] <=> (3R)-3-Hydroxyhexanoyl-[acyl-carrier protein]. (3R)-3-Hydroxyhexanoyl-[acyl-carrier protein] + NADP+ <=> 3-Oxohexanoyl-[acp] + NADPH + H+ (R04953, EC 1.1.1.100). Catalysed by 3-oxoacyl-[acyl-carrier protein] reductase: D0C37_05985, D0C37_19560, D0C37_24035, D0C37_26960, fabG, D0C37_29520, D0C37_29735.
* Hexanoyl-[acp] + Malonyl-[acyl-carrier protein] <=> 3-Oxooctanoyl-[acp]. Hexanoyl-[acp] + Malonyl-[acyl-carrier protein] <=> 3-Oxooctanoyl-[acp] + CO2 + Acyl-carrier protein (R04957, EC 2.3.1.179). Catalysed by 3-oxoacyl-[acyl-carrier-protein] synthase II: D0C37_00105, D0C37_24340.
* 3-Oxooctanoyl-[acp] <=> (3R)-3-Hydroxyoctanoyl-[acyl-carrier protein]. (3R)-3-Hydroxyoctanoyl-[acyl-carrier protein] + NADP+ <=> 3-Oxooctanoyl-[acp] + NADPH + H+ (R04536, EC 1.1.1.100). Catalysed by 3-oxoacyl-[acyl-carrier protein] reductase: D0C37_05985, D0C37_19560, D0C37_24035, D0C37_26960, fabG, D0C37_29520, D0C37_29735.
* Octanoyl-[acp] + Malonyl-[acyl-carrier protein] <=> 3-Oxodecanoyl-[acp]. Octanoyl-[acp] + Malonyl-[acyl-carrier protein] <=> 3-Oxodecanoyl-[acp] + CO2 + Acyl-carrier protein (R04960, EC 2.3.1.179). Catalysed by 3-oxoacyl-[acyl-carrier-protein] synthase II: D0C37_00105, D0C37_24340.
* 3-Oxodecanoyl-[acp] <=> (3R)-3-Hydroxydecanoyl-[acyl-carrier protein]. (3R)-3-Hydroxydecanoyl-[acyl-carrier protein] + NADP+ <=> 3-Oxodecanoyl-[acp] + NADPH (R04534, EC 1.1.1.100). Catalysed by 3-oxoacyl-[acyl-carrier protein] reductase: D0C37_05985, D0C37_19560, D0C37_24035, D0C37_26960, fabG, D0C37_29520, D0C37_29735.
* Decanoyl-[acp] + Malonyl-[acyl-carrier protein] <=> 3-Oxododecanoyl-[acp]. Decanoyl-[acp] + Malonyl-[acyl-carrier protein] <=> 3-Oxododecanoyl-[acp] + CO2 + Acyl-carrier protein (R04963, EC 2.3.1.179). Catalysed by 3-oxoacyl-[acyl-carrier-protein] synthase II: D0C37_00105, D0C37_24340.
* 3-Oxododecanoyl-[acp] <=> (3R)-3-Hydroxydodecanoyl-[acyl-carrier protein]. (3R)-3-Hydroxydodecanoyl-[acyl-carrier protein] + NADP+ <=> 3-Oxododecanoyl-[acp] + NADPH + H+ (R04964, EC 1.1.1.100). Catalysed by 3-oxoacyl-[acyl-carrier protein] reductase: D0C37_05985, D0C37_19560, D0C37_24035, D0C37_26960, fabG, D0C37_29520, D0C37_29735.
* Dodecanoyl-[acyl-carrier protein] + Malonyl-[acyl-carrier protein] <=> 3-Oxotetradecanoyl-[acp]. Dodecanoyl-[acyl-carrier protein] + Malonyl-[acyl-carrier protein] <=> 3-Oxotetradecanoyl-[acp] + CO2 + Acyl-carrier protein (R04726, EC 2.3.1.179). Catalysed by 3-oxoacyl-[acyl-carrier-protein] synthase II: D0C37_00105, D0C37_24340.
* 3-Oxotetradecanoyl-[acp] <=> (3R)-3-Hydroxytetradecanoyl-[acyl-carrier protein]. (3R)-3-Hydroxytetradecanoyl-[acyl-carrier protein] + NADP+ <=> 3-Oxotetradecanoyl-[acp] + NADPH + H+ (R04566, EC 1.1.1.100). Catalysed by 3-oxoacyl-[acyl-carrier protein] reductase: D0C37_05985, D0C37_19560, D0C37_24035, D0C37_26960, fabG, D0C37_29520, D0C37_29735.
* Tetradecanoyl-[acp] + Malonyl-[acyl-carrier protein] <=> 3-Oxohexadecanoyl-[acp]. Tetradecanoyl-[acp] + Malonyl-[acyl-carrier protein] <=> 3-Oxohexadecanoyl-[acp] + CO2 + Acyl-carrier protein (R04968, EC 2.3.1.179). Catalysed by 3-oxoacyl-[acyl-carrier-protein] synthase II: D0C37_00105, D0C37_24340.
* 3-Oxohexadecanoyl-[acp] <=> (3R)-3-Hydroxypalmitoyl-[acyl-carrier protein]. (3R)-3-Hydroxypalmitoyl-[acyl-carrier protein] + NADP+ <=> 3-Oxohexadecanoyl-[acp] + NADPH + H+ (R04543, EC 1.1.1.100). Catalysed by 3-oxoacyl-[acyl-carrier protein] reductase: D0C37_05985, D0C37_19560, D0C37_24035, D0C37_26960, fabG, D0C37_29520, D0C37_29735.
* (25R)-3alpha,7alpha,12alpha-Trihydroxy-5beta-cholestan-26-oyl-CoA <=> (25S)-3alpha,7alpha,12alpha-Trihydroxy-5beta-cholestan-26-oyl-CoA (R08734, EC 5.1.99.4). Catalysed by alpha-methylacyl-CoA racemase: D0C37_03055.
* (25R)-3alpha,7alpha-Dihydroxy-5beta-cholestanoyl-CoA <=> (25S)-3alpha,7alpha-Dihydroxy-5beta-cholestanoyl-CoA (R08739, EC 5.1.99.4). Catalysed by alpha-methylacyl-CoA racemase: D0C37_03055.
* 3-Oxopropanoate <=> 3-Hydroxypropanoate. 3-Hydroxypropanoate + NADP+ <=> 3-Oxopropanoate + NADPH + H+ (R09289, EC 1.1.1.-). Catalysed by 3-hydroxypropanoate dehydrogenase: D0C37_22360.
* 3-Hydroxypropionyl-CoA <=> Propenoyl-CoA. 3-Hydroxypropionyl-CoA <=> Propenoyl-CoA + H2O (R03045, EC 4.2.1.17). Catalysed by enoyl-CoA hydratase: D0C37_08455; 3-hydroxyacyl-CoA dehydrogenase / enoyl-CoA hydratase / 3-hydroxybutyryl-CoA epimerase: D0C37_03040.
* Long-chain trans-2-enoyl-[acyl-carrier protein] => Long-chain acyl-[acyl-carrier protein]. Long-chain acyl-[acyl-carrier protein] + NAD+ <=> Long-chain trans-2-enoyl-[acyl-carrier protein] + NADH + H+ (R13261, EC 1.3.1.118). Catalysed by meromycolic acid enoyl-[acyl-carrier protein] reductase: fabI (D0C37_27055).
* Very-long-chain trans-2-enoyl-[acyl-carrier protein] => Very-long-chain acyl-[acyl-carrier protein]. Very-long-chain acyl-[acyl-carrier protein] + NAD+ <=> Very-long-chain trans-2-enoyl-[acyl-carrier protein] + NADH + H+ (R13265, EC 1.3.1.118). Catalysed by meromycolic acid enoyl-[acyl-carrier protein] reductase: fabI.
* Ultra-long-chain mono-unsaturated trans-2-enoyl-[acyl-carrier protein] <=> Ultra-long-chain mono-unsaturated acyl-[acyl-carrier protein]. Ultra-long-chain mono-unsaturated acyl-[acyl-carrier protein] + NAD+ <=> Ultra-long-chain mono-unsaturated trans-2-enoyl-[acyl-carrier protein] + NADH + H+ (R13269, EC 1.3.1.118). Catalysed by meromycolic acid enoyl-[acyl-carrier protein] reductase: fabI.
* Ultra-long-chain di-unsaturated trans-2-enoyl-[acyl-carrier protein] <=> Ultra-long-chain di-unsaturated acyl-[acyl-carrier protein]. Ultra-long-chain di-unsaturated acyl-[acyl-carrier protein] + NAD+ <=> Ultra-long-chain di-unsaturated trans-2-enoyl-[acyl-carrier protein] + NADH + H+ (R13273, EC 1.3.1.118). Catalysed by meromycolic acid enoyl-[acyl-carrier protein] reductase: fabI.
* OPC8-CoA <=> trans-2-Enoyl-OPC8-CoA. OPC8-CoA + FAD <=> trans-2-Enoyl-OPC8-CoA + FADH2 (R07888, EC 1.3.3.6). Catalysed by acyl-CoA oxidase: D0C37_13490, D0C37_30895.
* 3-Oxo-OPC8-CoA <=> OPC6-CoA. OPC6-CoA + Acetyl-CoA <=> CoA + 3-Oxo-OPC8-CoA (R07891, EC 2.3.1.16). Catalysed by acetyl-CoA acyltransferase: D0C37_05190.
* OPC6-CoA <=> trans-2-Enoyl-OPC6-CoA. OPC6-CoA + FAD <=> trans-2-Enoyl-OPC6-CoA + FADH2 (R07892, EC 1.3.3.6). Catalysed by acyl-CoA oxidase: D0C37_13490, D0C37_30895.
* 3-Oxo-OPC6-CoA <=> OPC4-CoA. OPC4-CoA + Acetyl-CoA <=> CoA + 3-Oxo-OPC6-CoA (R07895, EC 2.3.1.16). Catalysed by acetyl-CoA acyltransferase: D0C37_05190.
* OPC4-CoA <=> trans-2-Enoyl-OPC4-CoA. OPC4-CoA + FAD <=> trans-2-Enoyl-OPC4-CoA + FADH2 (R07896, EC 1.3.3.6). Catalysed by acyl-CoA oxidase: D0C37_13490, D0C37_30895.
* 3-Oxo-OPC4-CoA <=> (+)-7-Isojasmonic acid CoA. (+)-7-Isojasmonic acid CoA + Acetyl-CoA <=> CoA + 3-Oxo-OPC4-CoA (R07899, EC 2.3.1.16). Catalysed by acetyl-CoA acyltransferase: D0C37_05190.
* Crotonoyl-CoA <=> (2S)-Ethylmalonyl-CoA. (2S)-Ethylmalonyl-CoA + NADP+ <=> Crotonoyl-CoA + CO2 + NADPH + H+ (R09291, EC 1.3.1.85). Catalysed by crotonyl-CoA carboxylase/reductase: ccrA (D0C37_31705).
* (2S)-Ethylmalonyl-CoA <=> (2R)-Ethylmalonyl-CoA (R09979, EC 5.1.99.1). Catalysed by methylmalonyl-CoA/ethylmalonyl-CoA epimerase: mce.
* (2R)-Ethylmalonyl-CoA <=> (2S)-Methylsuccinyl-CoA (R09292, EC 5.4.99.63). Catalysed by ethylmalonyl-CoA mutase: D0C37_03825.
* 2-Oxoglutarate <=> L-Glutamate. L-Glutamate + NADP+ + H2O <=> 2-Oxoglutarate + Ammonia + NADPH + H+ (R00248, EC 1.4.1.13, 1.4.1.4). Catalysed by glutamate dehydrogenase (NADP+): D0C37_15115; glutamate synthase (NADPH) large chain: D0C37_26155; glutamate synthase (NADPH) small chain: D0C37_26160.
* L-Glutamate <=> L-threo-3-Methylaspartate. L-threo-3-Methylaspartate <=> L-Glutamate (R00262, EC 5.4.99.1). Catalysed by methylaspartate mutase sigma subunit: D0C37_02110; methylaspartate mutase epsilon subunit: D0C37_02115.
* D-Erythrose 4-phosphate + Glycerone phosphate <=> Sedoheptulose 1,7-bisphosphate. Sedoheptulose 1,7-bisphosphate <=> Glycerone phosphate + D-Erythrose 4-phosphate (R01829, EC 4.1.2.13). Catalysed by fructose-bisphosphate aldolase, class II: D0C37_13940, D0C37_15455.
* 5'-Methylthioadenosine <=> S-Methyl-5-thio-D-ribose 1-phosphate. 5'-Methylthioadenosine + Orthophosphate <=> Adenine + S-Methyl-5-thio-D-ribose 1-phosphate (R01402, EC 2.4.2.28). Catalysed by 5'-methylthioadenosine phosphorylase: D0C37_12510.
* S-Methyl-5-thio-D-ribose 1-phosphate <=> S-Methyl-5-thio-D-ribulose 1-phosphate (R04420, EC 5.3.1.23). Catalysed by methylthioribose-1-phosphate isomerase: mtnA (D0C37_11235).
* Cobalt-sirohydrochlorin <=> Cobalt-factor III. Cobalt-sirohydrochlorin + S-Adenosyl-L-methionine <=> Cobalt-factor III + S-Adenosyl-L-homocysteine (R05808, EC 2.1.1.151). Catalysed by precorrin-2 C20-methyltransferase / precorrin-3B C17-methyltransferase: D0C37_25170.
* Cobalt-precorrin 4 <=> Cobalt-precorrin 5A. Cobalt-precorrin 4 + S-Adenosyl-L-methionine <=> Cobalt-precorrin 5A + S-Adenosyl-L-homocysteine (R05810, EC 2.1.1.271). Catalysed by precorrin-4/cobalt-precorrin-4 C11-methyltransferase: cobM.
* Cobalt-precorrin 5A <=> Cobalt-precorrin 5B. Cobalt-precorrin 5A + H2O <=> Cobalt-precorrin 5B + Acetaldehyde (R07772, EC 3.7.1.12). Catalysed by cobalt-precorrin 5A hydrolase: D0C37_26850.
* Cobalt-precorrin 6 <=> Cobalt-dihydro-precorrin 6. Cobalt-precorrin 6 + NADH + H+ <=> Cobalt-dihydro-precorrin 6 + NAD+ (R05812, EC 1.3.1.106). Catalysed by precorrin-6A/cobalt-precorrin-6A reductase: D0C37_25195.
* Cobalt-dihydro-precorrin 6 <=> Cobalt-precorrin 7. Cobalt-dihydro-precorrin 6 + S-Adenosyl-L-methionine <=> Cobalt-precorrin 7 + S-Adenosyl-L-homocysteine + CO2 (R07774, EC 2.1.1.196). Catalysed by precorrin-6B C5,15-methyltransferase / cobalt-precorrin-6B C5,C15-methyltransferase: cbiE.
* Cobalt-precorrin 7 <=> Cobalt-precorrin 8. Cobalt-precorrin 7 + S-Adenosyl-L-methionine <=> Cobalt-precorrin 8 + S-Adenosyl-L-homocysteine (R07775, EC 2.1.1.289). Catalysed by precorrin-6B C5,15-methyltransferase / cobalt-precorrin-6B C5,C15-methyltransferase: cbiE.
* Cobalt-precorrin 8 <=> Cobyrinate (R05814, EC 5.4.99.60). Catalysed by precorrin-8X/cobalt-precorrin-8 methylmutase: D0C37_25165.
* Cobyrinate <=> Cob(II)yrinate a,c diamide. Cobyrinate + 2 L-Glutamine + 2 ATP + 2 H2O <=> Cob(II)yrinate a,c diamide + 2 L-Glutamate + 2 ADP + 2 Orthophosphate (R05815, EC 6.3.5.11). Catalysed by cobyrinic acid a,c-diamide synthase: D0C37_26855.
* trans-Anhydromevalonate 5-phosphate <=> Isopentenyl phosphate. trans-Anhydromevalonate 5-phosphate <=> Isopentenyl phosphate + CO2 (R12895, EC 4.1.1.126). Catalysed by flavin prenyltransferase: D0C37_19470.
* Chorismate <=> 2-Amino-2-deoxyisochorismate. 2-Amino-2-deoxyisochorismate + L-Glutamate <=> Chorismate + L-Glutamine (R08956, EC 2.6.1.86). Catalysed by 2-amino-4-deoxychorismate synthase: D0C37_25690.
* Dolichyl phosphate D-mannose + [Protein]-L-serine <=> (Man)1 (Ser/Thr)1. Dolichyl phosphate D-mannose + [Protein]-L-serine <=> Dolichyl phosphate + G13027 (R07620, EC 2.4.1.109). Catalysed by dolichyl-phosphate-mannose-protein mannosyltransferase: D0C37_12180.
* L-2-Aminoadipate <=> 2-Oxoadipate. L-2-Aminoadipate + 2-Oxoglutarate <=> 2-Oxoadipate + L-Glutamate (R01939, EC 2.6.1.39). Catalysed by 2-aminoadipate transaminase: D0C37_13685, D0C37_19295.
* D-Glycerate <=> 2-Phospho-D-glycerate. D-Glycerate + ATP <=> 2-Phospho-D-glycerate + ADP (R08572, EC 2.7.1.165). Catalysed by glycerate 2-kinase: D0C37_03855, D0C37_25525.
* 2-Phosphoglycolate <=> Glycolate. 2-Phosphoglycolate + H2O <=> Glycolate + Orthophosphate (R01334, EC 3.1.3.18). Catalysed by phosphoglycolate phosphatase: D0C37_13475.
* Glycolate + Oxygen <=> Glyoxylate + Hydrogen peroxide (R00475, EC 1.1.3.15). Catalysed by glycolate dehydrogenase FAD-linked subunit: D0C37_00705, D0C37_10760.
* Glyoxylate + L-Glutamate <=> 2-Oxoglutarate + Glycine. Glycine + 2-Oxoglutarate <=> Glyoxylate + L-Glutamate (R00372, EC 2.6.1.-). Catalysed by 2-aminoadipate transaminase: D0C37_13685, D0C37_19295.
* Glyoxylate <=> Glycine. L-Alanine + Glyoxylate <=> Pyruvate + Glycine (R00369, EC 2.6.1.-). Catalysed by 2-aminoadipate transaminase: D0C37_13685, D0C37_19295.
* Malonyl-[acp] methyl ester <=> 3-Ketoglutaryl-[acp] methyl ester. Malonyl-[acp] methyl ester + Malonyl-[acyl-carrier protein] <=> 3-Ketoglutaryl-[acp] methyl ester + CO2 + Acyl-carrier protein (R10115, EC 2.3.1.179). Catalysed by 3-oxoacyl-[acyl-carrier-protein] synthase II: D0C37_00105, D0C37_24340.
* 3-Ketoglutaryl-[acp] methyl ester <=> 3-Hydroxyglutaryl-[acp] methyl ester. 3-Ketoglutaryl-[acp] methyl ester + NADPH + H+ <=> 3-Hydroxyglutaryl-[acp] methyl ester + NADP+ (R10116, EC 1.1.1.100). Catalysed by 3-oxoacyl-[acyl-carrier protein] reductase: D0C37_05985, D0C37_19560, D0C37_24035, D0C37_26960, fabG, D0C37_29520, D0C37_29735.
* Glutaryl-[acp] methyl ester <=> 3-Ketopimeloyl-[acp] methyl ester. Glutaryl-[acp] methyl ester + Malonyl-[acyl-carrier protein] <=> 3-Ketopimeloyl-[acp] methyl ester + CO2 + Acyl-carrier protein (R10119, EC 2.3.1.179). Catalysed by 3-oxoacyl-[acyl-carrier-protein] synthase II: D0C37_00105, D0C37_24340.
* 3-Ketopimeloyl-[acp] methyl ester <=> 3-Hydroxypimeloyl-[acp] methyl ester. 3-Ketopimeloyl-[acp] methyl ester + NADPH + H+ <=> 3-Hydroxypimeloyl-[acp] methyl ester + NADP+ (R10120, EC 1.1.1.100). Catalysed by 3-oxoacyl-[acyl-carrier protein] reductase: D0C37_05985, D0C37_19560, D0C37_24035, D0C37_26960, fabG, D0C37_29520, D0C37_29735.
* D-Ribulose 1-phosphate <=> Glycerone phosphate. D-Ribulose 1-phosphate <=> Glycerone phosphate + Glycolaldehyde (R12696, EC 4.1.2.17). Catalysed by L-fuculose-phosphate aldolase: D0C37_26890.
* Demethylmenaquinol <=> Menaquinol. Demethylmenaquinol + S-Adenosyl-L-methionine <=> Menaquinol + S-Adenosyl-L-homocysteine (R09736, EC 2.1.1.163). Catalysed by demethylmenaquinone methyltransferase / 2-methoxy-6-polyprenyl-1,4-benzoquinol methylase: D0C37_19770.
* 4-Hydroxybenzoate + all-trans-Polyprenyl diphosphate <=> 4-Hydroxy-3-polyprenylbenzoate. all-trans-Polyprenyl diphosphate + 4-Hydroxybenzoate <=> 4-Hydroxy-3-polyprenylbenzoate + Diphosphate (R05000, EC 2.5.1.39). Catalysed by 4-hydroxybenzoate polyprenyltransferase: D0C37_19465.
* 4-Hydroxy-3-polyprenylbenzoate <=> 2-Polyprenylphenol. 2-Polyprenylphenol + CO2 <=> 4-Hydroxy-3-polyprenylbenzoate (R04985, EC 4.1.1.98). Catalysed by 4-hydroxy-3-polyprenylbenzoate decarboxylase: D0C37_19460; flavin prenyltransferase: D0C37_19470.
* 2-Methoxy-6-all-trans-polyprenyl-1,4-benzoquinol <=> 5-Methoxy-2-methyl-3-(all-trans-polyprenyl)benzene-1,4-diol. S-Adenosyl-L-methionine + 2-Methoxy-6-all-trans-polyprenyl-1,4-benzoquinol <=> S-Adenosyl-L-homocysteine + 5-Methoxy-2-methyl-3-(all-trans-polyprenyl)benzene-1,4-diol (R09737, EC 2.1.1.201). Catalysed by demethylmenaquinone methyltransferase / 2-methoxy-6-polyprenyl-1,4-benzoquinol methylase: D0C37_19770.
* UDP-glucose <=> UDP-glucuronate. UDP-glucose + H2O + 2 NAD+ <=> UDP-glucuronate + 2 NADH + 2 H+ (R00286, EC 1.1.1.22). Catalysed by UDPglucose 6-dehydrogenase: D0C37_11500.
* D-Xylulose <=> D-Xylulose 5-phosphate. ATP + D-Xylulose <=> ADP + D-Xylulose 5-phosphate (R01639, EC 2.7.1.17). Catalysed by xylulokinase: xylB (D0C37_02385), D0C37_24140.
* (Z)-But-2-ene-1,2,3-tricarboxylate <=> (2S,3R)-3-Hydroxybutane-1,2,3-tricarboxylate. (2S,3R)-3-Hydroxybutane-1,2,3-tricarboxylate <=> (Z)-But-2-ene-1,2,3-tricarboxylate + H2O (R04425, EC 4.2.1.99). Catalysed by aconitate hydratase A / 2-methylisocitrate dehydratase: acnA.
* Oxaloacetate <=> L-Aspartate. L-Aspartate + 2-Oxoglutarate <=> Oxaloacetate + L-Glutamate (R00355, EC 2.6.1.1). Catalysed by aspartate aminotransferase: D0C37_20135.
* Pyruvate <=> L-Alanine. L-Alanine + 2-Oxoglutarate <=> Pyruvate + L-Glutamate (R00258, EC 2.6.1.2). Catalysed by alanine-synthesizing transaminase: D0C37_21950.
* (6Z,9Z,12Z,15Z,18Z,21Z)-Tetracosahexaenoyl-CoA => (2E,6Z,9Z,12Z,15Z,18Z,21Z)-Tetracosaheptaenoyl-CoA. (6Z,9Z,12Z,15Z,18Z,21Z)-Tetracosahexaenoyl-CoA + Oxygen <=> (2E,6Z,9Z,12Z,15Z,18Z,21Z)-Tetracosaheptaenoyl-CoA + Hydrogen peroxide (R07934, EC 1.3.3.6). Catalysed by acyl-CoA oxidase: D0C37_13490, D0C37_30895.
* (6Z,9Z,12Z,15Z,18Z)-Tetracosapentaenoyl-CoA => (2E,6Z,9Z,12Z,15Z,18Z)-Tetracosahexaenoyl-CoA. (6Z,9Z,12Z,15Z,18Z)-Tetracosapentaenoyl-CoA + Oxygen <=> (2E,6Z,9Z,12Z,15Z,18Z)-Tetracosahexaenoyl-CoA + Hydrogen peroxide (R07950, EC 1.3.3.6). Catalysed by acyl-CoA oxidase: D0C37_13490, D0C37_30895.
* Anthraniloyl-CoA <=> 2-Methylquinolin-4-ol. Anthraniloyl-CoA + 2 Malonyl-CoA <=> 2-Methylquinolin-4-ol + 3 CO2 + 3 CoA (R12049, EC 2.3.1.-). Catalysed by acyl carrier protein: D0C37_24070, D0C37_24345, D0C37_31695.
* Indoleglycerol phosphate <=> Indole. Indoleglycerol phosphate <=> Indole + D-Glyceraldehyde 3-phosphate (R02340, EC 4.2.1.20). Catalysed by tryptophan synthase alpha chain: D0C37_03910, D0C37_26100; tryptophan synthase beta chain: trpB.

Name of this pathway: Metabolic pathways - Streptomyces koyangensis
KEGG pathway sky01100
